Reactions with no subsystem in Cronobacter sakazakii 680
Subsystem of AGORA2 Cronobacter sakazakii 680, a genome-scale metabolic model of Cronobacter sakazakii 680, version 2.01. It holds 27 reactions and 15 genes.

reaction | equation | compartment | EC | gene rule | PMID
ATPS4pp: ATP synthase (four protons for one ATP), periplasmatic | ADP [cytosol] + 4 H+ [periplasm] + phosphate [cytosol] -> ATP [cytosol] + H2O [cytosol] + 3 H+ [cytosol] | several | - | - | -
CYTBDpp: cytochrome oxidase bd (ubiquinol-8: 2 protons), periplasmatic | 2 H+ [cytosol] + 0.5 O2 [cytosol] + Ubiquinol-8 [cytosol] -> H2O [cytosol] + 2 H+ [periplasm] + Ubiquinone-8 [cytosol] | several | - | - | -
FDH2pp: formate dehydrogenase (quinone-8: 2 protons), periplasmatic | Formate [cytosol] + 3 H+ [cytosol] + Ubiquinone-8 [cytosol] -> CO2 [cytosol] + 2 H+ [periplasm] + Ubiquinol-8 [cytosol] | several | - | - | -
FDMO: FMNH2-dependent monooxygenase | Reduced FMN + Isethionic acid + O2 -> FMN + glycolaldehyde + H2O + H+ + Sulfite | cytosol | 1.14.14.5 | ssuD or BN126_RS05545 | -
FDMO2: FMNH2-dependent monooxygenase (methanesulfonate) | Reduced FMN + methanesulfonate + O2 -> formaldehyde + FMN + H2O + H+ + Sulfite | cytosol | 1.14.14.34, 1.14.14.5, 1.14.14. | ssuD or BN126_RS05545 | -
FDMO3: FMNH2-dependent monooxygenase (ethanesulfonate) | ethanesulfonate + Reduced FMN + O2 -> Acetaldehyde + FMN + H2O + H+ + Sulfite | cytosol | - | BN126_RS05545 or ssuD | -
FDMO4: FMNH2-dependent monooxygenase (butanesulfonate) | butanesulfonate + Reduced FMN + O2 -> Butanal + FMN + H2O + H+ + Sulfite | cytosol | 1.14.14.5 | ssuD or BN126_RS05545 | -
FDMO5: FMN-dependent monooxygenase (hexanesulfonate) | Reduced FMN + hexanesulfonate + O2 -> FMN + H2O + H+ + hexanal + Sulfite | cytosol | - | BN126_RS05545 or ssuD | -
FDMO6: FMNH2-dependent monooxygenase (sulfoacetate) | Reduced FMN + O2 + sulfoacetate -> FMN + glyoxylate + H2O + H+ + Sulfite | cytosol | - | ssuD or BN126_RS05545 | -
FE2DH: Fe2 NAD oxidoreductase | 2 Fe2+ + H+ + NAD+ <-> 2 Fe3+ + NADH | cytosol | - | BN126_RS00960 | -
bio1 | 0.0030965 10-Formyltetrahydrofolate + 0.0030965 2-Demethylmenaquinone 8 + 0.0030965 5-Methyltetrahydrofolate + 0.0030965 acyl carrier protein + 0.025011 Peptidoglycan polymer (n subunits) + 0.0030965 Adenosylcobalamin + 0.42793 L-alanine + 0.0030965 S-Adenosyl-L-methionine + 0.2467 L-arginine + 0.20083 L-asparagine + 0.20083 L-aspartate + 40.1102 ATP + 0.0030965 calcium(2+) + 0.0030965 Chloride + 0.010648 cardiolipin (tetraoctadecanoyl, n-C18:0) + 0.010648 cardiolipin (14-methyl-hexadecanoyl, anteiso-C17) + 0.010648 cardiolipin (15-methyl-hexadecanoyl, iso-C17) + 0.0030965 CoA + 0.0030965 Co2+ + 0.025011 core oligosaccharide lipid A + 0.084104 CTP + 0.0030965 Cu2+ + 0.076147 L-cysteine + 0.013841 dATP + 0.018198 dCTP + 0.018198 dGTP + DNA replication + 0.02504 dTDP-L-rhamnose + 0.013841 dTTP + 0.0030965 FAD + 0.0030965 Fe2+ + 0.0030965 Fe3+ + 0.21909 L-glutamine + 0.21909 L-glutamate + 0.50987 Glycine + 0.0030965 Reduced glutathione + 0.13541 GTP + 35.5403 H2O + 0.079264 L-histidine + 0.2418 L-isoleucine + 0.0030965 potassium + 0.02504 KDO(2)-lipid IV(A) with laurate + 0.37539 L-leucine + 0.28544 L-lysine + 0.1278 L-methionine + 0.0030965 magnesium + 0.0030965 Mn2+ + 0.0030965 Menaquinone 8 + 0.0030965 NAD+ + 0.0030965 NADP+ + 0.010648 phosphatidylethanolamine (dioctadecanoyl, n-C18:0) + 0.010648 Phosphatidylethanolamine (14-methyl-hexadecanoyl, anteiso-C17) + 0.010648 Phosphatidylethanolamine (15-methyl-hexadecanoyl, iso-C17) + 0.010648 Phosphatidylglycerol (dioctadecanoyl, n-C18:0) + 0.010648 Phosphatidylglycerol (14-methyl-hexadecanoyl, anteiso-C17) + 0.010648 Phosphatidylglycerol (15-methyl-hexadecanoyl, iso-C17) + 0.15452 L-phenylalanine + 0.0030965 Protoheme + 0.18435 L-proline + Protein biosynthesis + 0.0030965 Putrescine + 0.0030965 Pyridoxal 5-phosphate + 0.0030965 Ubiquinone-8 + 0.0030965 Riboflavin + RNA transcription + 0.17946 L-serine + 0.0030965 Siroheme + 0.0030965 sulfate + 0.0030965 Spermidine + 0.0030965 5,6,7,8-Tetrahydrofolate + 0.0030965 Thiamine diphosphate + 0.21107 L-threonine + 0.047202 L-tryptophan + 0.12068 L-tyrosine + 0.025011 Undecaprenyl diphosphate + 0.090832 UTP + 0.35223 L-valine + 0.0030965 Zinc -> 0.025011 Peptidoglycan polymer (n-1 subunits) + 40 ADP + 0.0030965 apoprotein + Produced biomass + 0.0030965 Cobinamide + 0.0030965 5,6-Dimethylbenzimidazole + 40 H+ + 39.9969 phosphate + 0.4846 Diphosphate | cytosol | - | - | -
FRDOr: ferredoxin oxidoreductase | Reduced ferredoxin + NADP+ <-> Oxidized ferredoxin + H+ + NADPH | cytosol | 1.18.1.2 | fpr or BN126_RS04740 | -
HYD1pp: hydrogenase (ubiquinone-8: 2 protons), periplasmatic | Hydrogen [cytosol] + 2 H+ [cytosol] + Ubiquinone-8 [cytosol] -> 2 H+ [periplasm] + Ubiquinol-8 [cytosol] | several | - | - | -
NADH5: NADH dehydrogenase (ubiquinone-8 ) | H+ + NADH + Ubiquinone-8 -> NAD+ + Ubiquinol-8 | cytosol | 1.6.5.3 | WP_007888909.1 or BN126_RS15195 | -
NADH6pp: NADH dehydrogenase (ubiquinone-8 & 3.5 protons), periplasmatic | 4.5 H+ [cytosol] + NADH [cytosol] + Ubiquinone-8 [cytosol] -> 3.5 H+ [periplasm] + NAD+ [cytosol] + Ubiquinol-8 [cytosol] | several | - | - | -
NO3R1pp: Nitrate reductase (Ubiquinol-8), periplasmatic | 2 H+ [cytosol] + Nitrate [cytosol] + Ubiquinol-8 [cytosol] -> H2O [cytosol] + 2 H+ [periplasm] + Nitrite [cytosol] + Ubiquinone-8 [cytosol] | several | - | - | -
NTRIR2x: nitrite Reductase (NADH) | 5 H+ + 3 NADH + Nitrite -> 2 H2O + 3 NAD+ + Ammonium | cytosol | 1.7.1.15 | BN126_RS13935 and BN126_RS04050 and (BN126_RS18145 or BN126_RS04055) | -
NTRIR2y: Nitrite reductase (NADP) | 5 H+ + 3 NADPH + Nitrite -> 2 H2O + 3 NADP+ + Ammonium | cytosol | 1.7.1.4 | (BN126_RS04055 or BN126_RS18145) or BN126_RS04050 | -
SNG3PQOR: sn-glycerol 3-phosphate:quinone oxidoreductase | Glycerol 3-phosphate + Chinone <-> Dihydroxyacetone phosphate + Hydroquinone | cytosol | - | WP_007899831.1 | -
CYTBD2pp: cytochrome oxidase bd (menaquinol-8: 2 protons), periplasmatic | 2 H+ [cytosol] + Menaquinol 8 [cytosol] + 0.5 O2 [cytosol] -> H2O [cytosol] + 2 H+ [periplasm] + Menaquinone 8 [cytosol] | several | - | - | -
NADH10: NADH dehydrogenase (menaquinone-8 & 0 protons) | H+ + Menaquinone 8 + NADH -> Menaquinol 8 + NAD+ | cytosol | 1.6.5.3 | BN126_RS15195 or WP_007888909.1 | -
DMSOR1: Dimethyl sulfoxide reductase (Menaquinol 8) | Dimethyl sulfoxide + Menaquinol 8 -> Dimethyl sulfide + H2O + Menaquinone 8 | cytosol | 1.8.5.3 | unknown gene and (BN126_RS01735 or BN126_RS15395) and BN126_RS01740 | -
NO3R2pp: Nitrate reductase (Menaquinol-8), periplasmatic | 2 H+ [cytosol] + Menaquinol 8 [cytosol] + Nitrate [cytosol] -> H2O [cytosol] + 2 H+ [periplasm] + Menaquinone 8 [cytosol] + Nitrite [cytosol] | several | - | - | -
TMAOR1: Trimethylamine N-oxide reductase (menaquinol 8) | H+ + Menaquinol 8 + Trimethylamine N-oxide -> H2O + Menaquinone 8 + trimethylamine | cytosol | 1.6.6.9 | unknown gene and (BN126_RS01735 or BN126_RS15395) and BN126_RS01740 | -
DMSOR2: Dimethyl sulfoxide reductase (Demethylmenaquinol 8) | 2-Demethylmenaquinol 8 + Dimethyl sulfoxide -> 2-Demethylmenaquinone 8 + Dimethyl sulfide + H2O | cytosol | 1.8.5.3 | unknown gene and (BN126_RS01735 or BN126_RS15395) and BN126_RS01740 | -
NADH9: NADH dehydrogenase (demethylmenaquinone-8 & 0 protons) | 2-Demethylmenaquinone 8 + H+ + NADH -> 2-Demethylmenaquinol 8 + NAD+ | cytosol | 1.6.5.3 | BN126_RS15195 or WP_007888909.1 | -
TMAOR2: Trimethylamine N-oxide reductase (demethylmenaquinol 8) | 2-Demethylmenaquinol 8 + H+ + Trimethylamine N-oxide -> 2-Demethylmenaquinone 8 + H2O + trimethylamine | cytosol | 1.6.6.9 | unknown gene and (BN126_RS15395 or BN126_RS01735) and BN126_RS01740 | -